One subsystem of Path2Models BMID000000141692, a genome-scale metabolic model of Staphylococcus epidermidis (strain ATCC 12228): 1 reaction and 6 genes.
The model assigns no subsystems; reactions are grouped by the KEGG pathway of their KEGG reaction, so a group may be only a fragment of its pathway. Arrows are two-way because the pipeline did not curate directions.

1. Acetyl-CoA:carbon-dioxide ligase (ADP-forming), EC 6.4.1.2
   H(+) + malonyl-CoA(5-) + ADP + phosphate <-> acetyl-CoA(4-) + ATP + bicarbonate  (intracellular)
   Genes: SE1207 or SE1208 or SE1288 or SE1289 or SE1375 or SE1376

Subsystem: Tetracycline biosynthesis